PlantCoreMetabolism v2.0.0 (cropsinsilico/tissue-specific-FBA-models): methioninebiosynthesisII
Organism: an organism or community that the file does not name
3 reactions.

1. HOMOSERKIN-RXN:Homoserine kinase (HOMOSERKIN_RXN_p), EC 2.7.1.39
   0.1 aATP + HOMO-SER + 0.9 ATP -> O-PHOSPHO-L-HOMOSERINE + 0.9 H+ + 0.2 aADP + 0.8 ADP  (plastid)

2. CYSPH-RXN:NIL (CYSPH_RXN_p), EC 2.5.1.-
   O-PHOSPHO-L-HOMOSERINE + L-Cysteine -> L-CYSTATHIONINE + Pi  (plastid)

3. CYSTATHIONINE-BETA-LYASE-RXN:Cystathionine β-lyase (CYSTATHIONINE_BETA_LYASE_RXN_p), EC 4.4.1.8
   H2O + L-CYSTATHIONINE -> NH3 + HOMO-CYS + Pyruvate  (plastid)